Flagellar assembly - Xanthomonas oryzae pv. oryzae MAFF 311018
KEGG pathway xom02040
Organism: Xanthomonas oryzae pv. oryzae MAFF 311018 (Prokaryotes > Bacteria > other Gammaproteobacteria > Xanthomonas)
Projected from a reference pathway through KEGG orthologs, so not all of it need apply to this organism.
Class: Cellular Processes > Cell motility

Genes
* XOO2459: flagellar protein [K02408]
* XOO2460: flagellar protein [K02409]
* XOO2461: flagellar protein [K02410]
* XOO2462: flagellar protein [K02411]
* XOO2463: flagellar protein [K02412; EC 7.4.2.8]
* XOO2464: flagellar FliJ protein [K02413]
* XOO2465: flagellar protein [K02414]
* XOO2466: flagellar protein [K02415]
* XOO2467: flagellar protein [K02416]
* XOO2468: flagellar protein [K02417]
* XOO2469: flagellar protein [K02418]
* XOO2470: flagellar biosynthetic protein [K02419]
* XOO2471: flagellar biosynthesis [K02420]
* XOO2472: flagellar biosynthetic protein [K02421]
* XOO2477: flagellar biosynthetic protein FlhA [K02400]
* XOO2476: flagellar biosynthetic protein FlhB [K02401]
* XOO2426: flagellar protein [K02386]
* XOO2428: flagellar protein [K02387]
* XOO2429: flagellar biosynthesis protein [K02388]
* XOO2430: flagellar protein [K02389]
* XOO2431: flagellar biosynthesis hook protein [K02390]
* XOO2432: flagellar protein [K02391]
* XOO2433: flagellar biosynthesis cell-distal portion of basal-body rod [K02392]
* XOO2434: flagellar L-ring protein [K02393]
* XOO2435: flagellar protein [K02394]
* XOO2436: flagellar protein [K02395]
* XOO2437: flagellar protein [K02396]
* XOO2438: flagellar protein [K02397]
* XOO2439: flagellar protein [K02406]
* XOO2440: flagellar protein [K02407]
* XOO2441: flagellar protein [K02422]
* XOO0625: chemotaxis protein [K02556]
* XOO2687: MotA protein [K02556]
* XOO0624: chemotaxis MotB protein [K02557]
* XOO2688: MotB protein [K02557]
* XOO2425: flagellar protein [K02398]
* XOO0559: RNA polymerase sigma-70 factor [K03086]
* XOO2447: transcriptional regulator [K10941]
* XOO1183: RNA polymerase sigma-54 factor [K03092]
* XOO2445: RNA polymerase sigma-54 factor [K03092]
* XOO2480: RNA polymerase sigma factor FliA [K02405]
